A KEGG organism pathway
Organism: Chlamydia trachomatis J/6276tet1 (Prokaryotes > Bacteria > Chlamydiota > Chlamydia)
Projected from a reference pathway through KEGG orthologs, so not all of it need apply to this organism.

Genes:
* CTJTET1_01355: DNA polymerase III subunit epsilon [K02342; EC 2.7.7.7]
* CTJTET1_02845: DNA polymerase III subunit epsilon [K02342; EC 2.7.7.7]
* dnaE (CTJTET1_02890): DNA polymerase III subunit alpha [K02337; EC 2.7.7.7]
* CTJTET1_00980: DNA polymerase III subunit delta' [K02343; EC 2.7.7.7]
* CTJTET1_01735: DNA polymerase III subunits gamma and tau [K02343; EC 2.7.7.7]
* CTJTET1_00250: hypothetical protein [K02340; EC 2.7.7.7]
* CTJTET1_00400: DNA polymerase III subunit beta [K02338; EC 2.7.7.7]
* CTJTET1_02645: replicative DNA helicase [K02314; EC 5.6.2.3]
* dnaG (CTJTET1_04400): DNA primase [K02316; EC 2.7.7.101]
* CTJTET1_00235: single-stranded DNA-binding protein [K03111]
* rnhB (CTJTET1_00155): ribonuclease HII [K03470; EC 3.1.26.4]
* CTJTET1_00045: ribonuclease HIII [K03471; EC 3.1.26.4]
* ligA (CTJTET1_00765): NAD-dependent DNA ligase LigA [K01972; EC 6.5.1.2]

The pathway described above: DNA replication - Chlamydia trachomatis J/6276tet1
KEGG pathway ctjt03030
Class: Genetic Information Processing > Replication and repair
